Naphthalene degradation in Lactobacillus delbrueckii subsp. bulgaricus
Subsystem of Lactobacillus delbrueckii subsp. bulgaricus CNCM I-1632 (Tjmoutinho/Lactobacillus), a genome-scale metabolic model of Lactobacillus delbrueckii subsp. bulgaricus. It holds 7 reactions and 5 genes.
The model file names no subsystems; reactions are grouped by the subsystem or pathway that their identifiers have in BiGG, VMH, KEGG or MetaCyc, so a group may be only a fragment of its pathway.

reaction | equation | compartment | EC | gene rule | PMID
rxn04723 | H2O + NAD + 3-Methylsalicylaldehyde <-> NADH + 2 H+ + 3-Methylsalicylate | cytosol | 1.2.1.- | 1042399_._3_._peg_._227 | -
(2-naphthyl)methanol:NAD+ oxidoreductase | NAD + (2-Naphthyl)methanol <-> NADH + H+ + 2-Naphthaldehyde | cytosol | 1.1.1.1 | 1042399_._3_._peg_._1717 or 1042399_._3_._peg_._899 or 1042399_._3_._peg_._900 or 1042399_._3_._peg_._901 | -
rxn04737 | H2O + NAD + 2-Naphthaldehyde <-> NADH + 2 H+ + 2-Naphthoic acid | cytosol | 1.2.1.- | 1042399_._3_._peg_._227 | -
salicylaldehyde:NAD+ oxidoreductase | H2O + NAD + Salicylaldehyde <-> NADH + 2 H+ + SALC | cytosol | 1.2.1.-, 1.2.1.65 | 1042399_._3_._peg_._227 | -
1-hydroxymethylnaphthalene:NAD+ oxidoreductase | NAD + 1-Naphthalenemethanol <-> NADH + H+ + 1-Naphthaldehyde | cytosol | 1.1.1.1 | 1042399_._3_._peg_._1717 or 1042399_._3_._peg_._899 or 1042399_._3_._peg_._900 or 1042399_._3_._peg_._901 | -
rxn04727 | H2O + NAD + 1-Naphthaldehyde <-> NADH + 2 H+ + 1-Naphthoic acid | cytosol | 1.2.1.- | 1042399_._3_._peg_._227 | -
rxn04744 | H2O + NAD + 4-Hydroxymethylsalicylaldehyde <-> NADH + 2 H+ + 4-Hydroxymethylsalicylate | cytosol | 1.2.1.- | 1042399_._3_._peg_._227 | -

Genes: 1042399_._3_._peg_._227, 1042399_._3_._peg_._1717, 1042399_._3_._peg_._899, 1042399_._3_._peg_._900, 1042399_._3_._peg_._901